A KEGG organism pathway
Organism: Rhodococcus sp. p52 (Prokaryotes > Bacteria > Actinomycetota > Rhodococcus)
The steps and any description are KEGG's general ones. This genome's genes are matched to them by orthology.
Only part of this genome's gene assignments is listed here.

Genes
  IM25_15410: polyribonucleotide nucleotidyltransferase [K00962; EC 2.7.7.8]
  IM25_16085: crossover junction endodeoxyribonuclease RuvC [K01159; EC 3.1.21.10]
  IM25_05845: replicative DNA helicase [K02314; EC 5.6.2.3]
  IM25_20355: DNA primase [K02316; EC 2.7.7.101]
  IM25_19125: DNA polymerase I [K02335; EC 2.7.7.7]
  IM25_19685: DNA polymerase III subunit alpha [K02337; EC 2.7.7.7]
  IM25_06390: DNA polymerase III subunit beta [K02338; EC 2.7.7.7]
  IM25_20585: DNA polymerase III subunit delta [K02340; EC 2.7.7.7]
  IM25_08440: DNA polymerase III subunit delta' [K02341; EC 2.7.7.7]
  IM25_03825: DNA polymerase III subunit epsilon [K02342; EC 2.7.7.7]
  IM25_13005: 3'-5' exonuclease [K02342; EC 2.7.7.7]
  IM25_19955: hypothetical protein [K02342; EC 2.7.7.7]
  IM25_07935: DNA polymerase III subunit gamma/tau [K02343; EC 2.7.7.7]
  IM25_11730: exonuclease SbcCD subunit D [K03547]
  IM25_16090: Holliday junction DNA helicase RuvA [K03550]
  IM25_16095: Holliday junction DNA helicase RuvB [K03551; EC 5.6.2.4]
  IM25_11895: exodeoxyribonuclease V subunit alpha [K03581; EC 3.1.11.5]
  IM25_11890: AAA family ATPase [K03582; EC 3.1.11.5]
  IM25_11885: exodeoxyribonuclease V subunit gamma [K03583; EC 3.1.11.5]
  IM25_14805: recombinase RecQ [K03654; EC 5.6.2.4]
  IM25_16205: recombinase RecQ [K03654; EC 5.6.2.4]
  IM25_14850: ATP-dependent DNA helicase RecG [K03655; EC 5.6.2.4]
  IM25_10930: ATP-dependent DNA helicase PcrA [K03657; EC 5.6.2.4]
  IM25_21645: ATP-dependent DNA helicase [K03657; EC 5.6.2.4]
  IM25_21675: ATP-dependent DNA helicase [K03657; EC 5.6.2.4]
  IM25_22985: hypothetical protein [K03657; EC 5.6.2.4]
  IM25_16405: primosome assembly protein PriA [K04066; EC 5.6.2.4]

Name of this pathway: Homologous recombination - Rhodococcus sp. p52
KEGG pathway rhq03440
Class: Genetic Information Processing > Replication and repair
